One subsystem of Fischerella-sp-NIES-3754 (paromita98/RECONSTRUCTION-OF-GENOME-SCALE-METABOLIC-MODEL), a genome-scale metabolic model of an organism or community that the file does not name: 16 reactions and 2 genes.

1. ATP:2'-deoxy-5-hydroxymethylcytidine-5'-diphosphate phosphotransferase, EC 2.7.4.6
   ATP + 2'-Deoxy-5-hydroxymethylcytidine-5'-diphosphate <-> ADP + 2'-Deoxy-5-hydroxymethylcytidine-5'-triphosphate  (cytosol)
   Genes: NZ_AP017305_1_3959331_3959777
   KEGG R00139; MetaNetX MNXR106405

2. ATP:UDP phosphotransferase, EC 2.7.4.6
   ATP + UDP <-> ADP + UTP  (cytosol)
   Genes: NZ_AP017305_1_3959331_3959777
   KEGG R00156; MetaNetX MNXR101935

3. ATP:GDP phosphotransferase, EC 2.7.4.6
   ATP + GDP <-> ADP + GTP  (cytosol)
   Genes: NZ_AP017305_1_3959331_3959777
   KEGG R00330; MetaNetX MNXR96119

4. ATP:nucleoside-diphosphate phosphotransferase, EC 2.7.4.6
   ATP + NDP <-> ADP + NTP  (cytosol)
   Genes: NZ_AP017305_1_3959331_3959777
   KEGG R00331; MetaNetX MNXR106478

5. ATP:GTP 3'-diphosphotransferase, EC 2.7.6.5
   ATP + GTP -> 2 H+ + AMP + Guanosine 5'-triphosphate,3'-diphosphate  (cytosol)
   Genes: NZ_AP017305_1_3299668_3297440
   KEGG R00429; MetaNetX MNXR100457

6. Guanosine 3'-diphosphate 5'-triphosphate 5'-phosphohydrolase, EC 3.6.1.40
   H2O + Guanosine 5'-triphosphate,3'-diphosphate -> Phosphate + H+ + Guanosine 3',5'-bis(diphosphate)  (cytosol)
   KEGG R03409; MetaNetX MNXR100099

7. guanosine-3',5'-bis(diphosphate) 3'-diphosphohydrolase, EC 3.1.7.2
   H2O + Guanosine 3',5'-bis(diphosphate) -> PPi + GDP  (cytosol)
   Genes: NZ_AP017305_1_3299668_3297440
   KEGG R00336; MetaNetX MNXR103109

8. ATP:CDP phosphotransferase, EC 2.7.4.6
   ATP + CDP <-> ADP + CTP  (cytosol)
   Genes: NZ_AP017305_1_3959331_3959777
   KEGG R00570; MetaNetX MNXR101936

9. ATP:IDP phosphotransferase, EC 2.7.4.6
   ATP + IDP <-> ADP + ITP  (cytosol)
   Genes: NZ_AP017305_1_3959331_3959777
   KEGG R00722; MetaNetX MNXR101941

10. ATP:dADP phosphotransferase, EC 2.7.4.6
   ATP + dADP <-> ADP + dATP  (cytosol)
   Genes: NZ_AP017305_1_3959331_3959777
   KEGG R01137; MetaNetX MNXR101940

11. ATP:dGDP phosphotransferase, EC 2.7.4.6
   ATP + dGDP <-> ADP + dGTP  (cytosol)
   Genes: NZ_AP017305_1_3959331_3959777
   KEGG R01857; MetaNetX MNXR96118

12. ATP:dTDP phosphotransferase, EC 2.7.4.6
   ATP + dTDP <-> ADP + TTP  (cytosol)
   Genes: NZ_AP017305_1_3959331_3959777
   KEGG R02093; MetaNetX MNXR101937

13. ATP:dCDP phosphotransferase, EC 2.7.4.6
   ATP + dCDP <-> ADP + dCTP  (cytosol)
   Genes: NZ_AP017305_1_3959331_3959777
   KEGG R02326; MetaNetX MNXR101939

14. ATP:dUDP phosphotransferase, EC 2.7.4.6
   ATP + dUDP <-> ADP + dUTP  (cytosol)
   Genes: NZ_AP017305_1_3959331_3959777
   KEGG R02331; MetaNetX MNXR101938

15. ATP:dIDP phosphotransferase, EC 2.7.4.6
   ATP + dIDP <-> ADP + dITP  (cytosol)
   Genes: NZ_AP017305_1_3959331_3959777
   KEGG R03530; MetaNetX MNXR101934

16. GDP diphosphokinase, EC 2.7.6.5
   ATP + GDP -> 2 H+ + AMP + Guanosine 3',5'-bis(diphosphate)  (cytosol)
   Genes: NZ_AP017305_1_3299668_3297440
   MetaNetX MNXR100088

Genes: NZ_AP017305_1_3959331_3959777, NZ_AP017305_1_3299668_3297440

Subsystem: ppGpp biosynthesis